Lactobacillus crispatus strain UMNLC5 (Tjmoutinho/Lactobacillus): Primary bile acid biosynthesis
Organism: Lactobacillus crispatus
6 reactions and 2 genes.
The model file names no subsystems; reactions are grouped by the subsystem or pathway that their identifiers have in BiGG, VMH, KEGG or MetaCyc, so a group may be only a fragment of its pathway.

1. chenodeoxycholoyltaurine amidohydrolase, EC 3.5.1.24, 3.5.1.74
   H2O + Taurochenodeoxycholate <=> Taurine + Chenodiol  (cytosol)
   Genes: 47770__SBML_DOTISBML_DOT__peg_._362

2. Taurocholate amidohydrolase, EC 3.5.1.24
   H2O + Taurocholate <=> Taurine + Cholate  (cytosol)
   Genes: 47770__SBML_DOTISBML_DOT__peg_._362

3. Glycocholate amidohydrolase, EC 3.5.1.24
   H2O + Glycocholate <=> Glycine + Cholate  (cytosol)
   Genes: 47770__SBML_DOTISBML_DOT__peg_._362

4. Glycochenodeoxycholate amidohydrolase, EC 3.5.1.24
   H2O + Glycochenodeoxycholate <=> Glycine + Chenodiol  (cytosol)
   Genes: 47770__SBML_DOTISBML_DOT__peg_._362

5. 3alpha,7alpha,12alpha-trihydroxy-5beta-cholanoyl-CoA:propanoyl-CoA C-acyltransferase, EC 2.3.1.176
   Propionyl-CoA + Choloyl-CoA <=> CoA + 3alpha,7alpha,12alpha-Trihydroxy-5beta-24-oxocholestanoyl-CoA  (cytosol)
   Genes: 47770__SBML_DOTISBML_DOT__peg_._1365

6. Propanoyl-CoA:acetyl-CoA C-acyltransferase, EC 2.3.1.176
   Propionyl-CoA + Chenodeoxycholoyl-CoA <=> CoA + 3alpha,7alpha-Dihydroxy-5beta-24-oxocholestanoyl-CoA  (cytosol)
   Genes: 47770__SBML_DOTISBML_DOT__peg_._1365